One subsystem of Path2Models BMID000000141701, a genome-scale metabolic model of Rickettsia massiliae str. AZT80: 4 reactions and 3 genes.
The model assigns no subsystems; reactions are grouped by the KEGG pathway of their KEGG reaction, so a group may be only a fragment of its pathway. Arrows are two-way because the pipeline did not curate directions.

- CO(2) + 2-oxoglutarate + NADPH <-> NADP(+) + isocitrate(3-) in the intracellular. Isocitrate:NADP+ oxidoreductase (decarboxylating) (EC 1.1.1.42), encoded by RMB_06380.
- hexyl group + R-S-Glutathione <-> glutathione + RX in the intracellular. RX:glutathione R-transferase (EC 2.5.1.18), encoded by RMB_04615.
- H2O + L-cysteinylglycine <-> glycine + L-cysteine zwitterion in the intracellular. L-cysteinylglycine dipeptidase (EC 3.4.11.1, 3.4.11.2, 3.4.11.23, 3.4.13.-, 3.4.13.18, 3.4.13.3), encoded by RMB_01055.
- H2O + R-S-Cysteinylglycine <-> S-alkyl-L-cysteine + glycine in the intracellular. R04951 (EC 3.4.11.1, 3.4.11.2, 3.4.11.23, 3.4.13.-), encoded by RMB_01055.

Genes: RMB_06380, RMB_04615, RMB_01055

Subsystem: Glutathione metabolism